AGORA2 Clostridium pasteurianum DSM 525 ATCC 6013: Histidine metabolism
Organism: Clostridium pasteurianum DSM 525 ATCC 6013
10 reactions and 12 genes.

reaction | equation | compartment | EC | gene rule | PMID
ATPPRT: ATP phosphoribosyltransferase | ATP + 5-Phospho-alpha-D-ribose 1-diphosphate → Diphosphate + 1-(5-Phosphoribosyl)-ATP | cytosol | 2.4.2.17 | F502_RS15245 or (unknown gene and F502_RS15250) | -
PRATPP: phosphoribosyl-ATP pyrophosphatase | H2O + 1-(5-Phosphoribosyl)-ATP → H+ + Diphosphate + 1-(5-Phosphoribosyl)-AMP | cytosol | 3.6.1.31 | (F502_RS15210 or F502_RS15205) and (F502_RS15210 or F502_RS15205) | -
PRAMPC: phosphoribosyl-AMP cyclohydrolase | H2O + 1-(5-Phosphoribosyl)-AMP → 1-(5-Phosphoribosyl)-5-[(5-phosphoribosylamino)methylideneamino]imidazole-4-carboxamide | cytosol | 3.5.4.19 | (F502_RS15205 or F502_RS15210) and (F502_RS15210 or F502_RS15205) | -
PRMICI: 1-(5-phosphoribosyl)-5-[(5-phosphoribosylamino)methylideneamino)imidazole-4-carboxamide isomerase | 1-(5-Phosphoribosyl)-5-[(5-phosphoribosylamino)methylideneamino]imidazole-4-carboxamide ⇌ 5-[(5-phospho-1-deoxyribulos-1-ylamino)methylideneamino]-1-(5-phosphoribosyl)imidazole-4-carboxamide | cytosol | 5.3.1.16 | F502_RS15225 | -
IG3PS: Imidazole-glycerol-3-phosphate synthase | L-glutamine + 5-[(5-phospho-1-deoxyribulos-1-ylamino)methylideneamino]-1-(5-phosphoribosyl)imidazole-4-carboxamide → 5-Amino-1-(5-Phospho-D-ribosyl)imidazole-4-carboxamide + D-erythro-1-(Imidazol-4-yl)glycerol 3-phosphate + L-glutamate + H+ | cytosol | 2.4.2.- | F502_RS15215 and F502_RS15230 | -
IGPDH: imidazoleglycerol-phosphate dehydratase | D-erythro-1-(Imidazol-4-yl)glycerol 3-phosphate → H2O + 3-(Imidazol-4-yl)-2-oxopropyl phosphate | cytosol | 4.2.1.19 | F502_RS15235 | -
HSTPTr: Histidinol-phosphate aminotransferase (EC 2.6.1.9) | 2-Oxoglutarate + L-Histidinol phosphate ⇌ L-glutamate + 3-(Imidazol-4-yl)-2-oxopropyl phosphate | cytosol | 2.6.1.9 | (F502_RS14475 or F502_RS15220) and F502_RS14475 | -
HISTP: histidinol-phosphatase | H2O + L-Histidinol phosphate → L-Histidinol + phosphate | cytosol | 3.1.3.15 | F502_RS15255 | -
HISTDOX: L-histidinol:NAD+ oxidoreductase | L-Histidinol + NAD+ ⇌ H+ + L-Histidinal + NADH | cytosol | - | F502_RS15240 | -
HISTLOX: L-histidinal:NAD+ oxidoreductase | H2O + L-Histidinal + NAD+ → 2 H+ + L-histidine + NADH | cytosol | - | F502_RS15240 | -

Genes: F502_RS15245, F502_RS15250, F502_RS15240, F502_RS15255, F502_RS14475, F502_RS15220, F502_RS15215, F502_RS15230, F502_RS15235, F502_RS15205, F502_RS15210, F502_RS15225